Reactions with no subsystem in an organism or community that the file does not name (part 56 of 79)
Subsystem of Universal-model-MNXref-balanced (pwendering/COMMIT), a genome-scale metabolic model of an organism or community that the file does not name. It holds 21233 reactions.

- O-(S-hexadecanoylpantetheine-4'-phosphoryl)-L-serine residue + H2O <-> H(+) + hexadecanoate + O-(pantetheine-4'-phosphoryl)-L-serine residue in the cytosol. MNXR127851_c, no gene assigned.
- CO2 + 2 H2O + 1-pentadecene <-> H(+) + hexadecanoate + H2O2 in the cytosol. MNXR117975_c, no gene assigned.
- hexadecanoate + ATP + holo-[acyl-carrier protein] <-> diphosphate + AMP + palmitoyl-[acyl-carrier protein] in the cytosol. MNXR117986_c, no gene assigned.
- 1-octadecanoyl-sn-glycero-3-phosphate + palmitoyl-[acyl-carrier protein] <-> 1-stearoyl-2-palmitoyl-sn-glycerol 3-phosphate + holo-[acyl-carrier protein] in the cytosol. MNXR119783_c, no gene assigned.
- H2O + 1-stearoyl-2-palmitoyl-sn-glycerol 3-phosphate <-> DG(18:0/16:0/0:0) + phosphate in the cytosol. MNXR119787_c, no gene assigned.
- H(+) + 3-oxotetradecanoic acid + holo-[acyl-carrier protein] <-> H2O + 3-Oxotetradecanoyl-[acp] in the cytosol. MNXR119258_c, no gene assigned.
- 3-hydroxytetradecanoyl-acp + NADP(+) <-> H(+) + 3-Oxotetradecanoyl-[acp] + NADPH in the cytosol. MNXR137228_c, no gene assigned.
- H(+) + 3-oxododecanoate + holo-[acyl-carrier protein] <-> H2O + 3-Oxododecanoyl-[acp] in the cytosol. MNXR119259_c, no gene assigned.
- CoA + CO2 + 3-Oxododecanoyl-[acp] <-> H(+) + decanoyl-[acyl-carrier protein] + malonyl-CoA in the cytosol. MNXR122925_c, no gene assigned.
- decanoyl-[acyl-carrier protein] + NADP(+) <-> H(+) + NADPH + Trans-D2-decenoyl-ACPs in the cytosol. MNXR122849_c, no gene assigned.
- decanoyl-[acyl-carrier protein] + NAD(+) <-> H(+) + NADH + Trans-D2-decenoyl-ACPs in the cytosol. MNXR122930_c, no gene assigned.
- decanoate + ATP + holo-[acyl-carrier protein] <-> diphosphate + AMP + decanoyl-[acyl-carrier protein] in the cytosol. MNXR135721_c, no gene assigned.
- CO2 + decanoyl-[acyl-carrier protein] + H2O + 2 NADP(+) + holo-[acyl-carrier protein] <-> 3 H(+) + carboxyacetyl-[acyl-carrier protein] + 2 NADPH + octanoyl-[acyl-carrier protein] in the cytosol. MNXR136030_c, no gene assigned.
- 5 CO2 + 6 H2O + 12 NADP(+) + myristoyl-[acyl-carrier protein] + 5 holo-[acyl-carrier protein] <-> 17 H(+) + acetoacetyl-[acyl-carrier protein] + 5 carboxyacetyl-[acyl-carrier protein] + 12 NADPH in the cytosol. MNXR136179_c, no gene assigned.
- acetoacetyl-[acyl-carrier protein] + ATP + L-tryptophan <-> 2 H(+) + diphosphate + AMP + cyclo-acetoacetyl-L-tryptophan + holo-[acyl-carrier protein] in the cytosol. MNXR119641_c, no gene assigned.
- H(+) + 3-oxopalmitic acid + holo-[acyl-carrier protein] <-> H2O + 3-oxopalmitoyl-[acyl-carrier protein] in the cytosol. MNXR119260_c, no gene assigned.
- R-3-Hydroxypalmitoyl-ACPs + NADP(+) <-> H(+) + 3-oxopalmitoyl-[acyl-carrier protein] + NADPH in the cytosol. MNXR122852_c, no gene assigned.
- CoA + CO2 + 3-oxopalmitoyl-[acyl-carrier protein] <-> H(+) + malonyl-CoA + myristoyl-[acyl-carrier protein] in the cytosol. MNXR122927_c, no gene assigned.
- CoA + CO2 + 3-Oxodecanoyl-[acp] <-> H(+) + malonyl-CoA + octanoyl-[acyl-carrier protein] in the cytosol. MNXR122924_c, no gene assigned.
- CoA + CO2 + H2O + 2 NADP(+) + (8Z,11Z,14Z,17Z)-eicosatetraenoyl-CoA <-> 3 H(+) + (6Z,9Z,12Z,15Z)-octadecatetraenoyl-CoA + malonyl-CoA + 2 NADPH in the cytosol. MNXR124269_c, no gene assigned.
- CoA + (6Z,9Z,12Z,15Z,18Z)-tetracosapentaenoyl-CoA + CO2 + H2O + 2 NADP(+) <-> 3 H(+) + malonyl-CoA + 2 NADPH + (7Z,10Z,13Z,16Z,19Z)-docosapentaenoyl-CoA in the cytosol. MNXR124271_c, no gene assigned.
- CoA + CO2 + (8Z,11Z,14Z)-eicosatrienoyl-CoA + H2O + 2 NADP(+) <-> 3 H(+) + malonyl-CoA + 2 NADPH + (6Z,9Z,12Z)-octadecatrienoyl-CoA in the cytosol. MNXR124274_c, no gene assigned.
- CoA + CO2 + H2O + 2 NADP(+) + (7Z,10Z,13Z,16Z,19Z)-docosapentaenoyl-CoA <-> 3 H(+) + (5Z,8Z,11Z,14Z,17Z)-eicosapentaenoyl-CoA + malonyl-CoA + 2 NADPH in the cytosol. MNXR124279_c, no gene assigned.
- (5Z,8Z,11Z,14Z,17Z)-eicosapentaenoyl-CoA + H2O <-> H(+) + CoA + (5Z,8Z,11Z,14Z,17Z)-eicosapentaenoate in the cytosol. MNXR111751_c, no gene assigned.
- (5Z,8Z,11Z,14Z,17Z)-eicosapentaenoate <-> (5Z,7E,9E,14Z,17Z)-icosapentaenoate in the cytosol. MNXR110307_c, no gene assigned.
- diphosphate + AMP + (5Z,8Z,11Z,14Z,17Z)-eicosapentaenoyl-CoA <-> CoA + (5Z,8Z,11Z,14Z,17Z)-eicosapentaenoate + ATP in the cytosol. MNXR117831_c, no gene assigned.
- H(+) + (5Z,8Z,11Z,14Z,17Z)-eicosapentaenoate + O2 + NADPH <-> H2O + 17,18-epoxy-(5Z,8Z,11Z,14Z)-eicosatetraenoate + NADP(+) in the cytosol. MNXR127470_c, no gene assigned.
- H(+) + Dehydrogriseofulvin + NADPH <-> NADP(+) + griseofulvin in the cytosol. MNXR120172_c, no gene assigned.
- 3 H(+) + (8E,10E)-dodeca-8,10-dienoate + 2 NADPH <-> H2O + (8E,10E)-dodeca-8,10-dienol + 2 NADP(+) in the cytosol. MNXR120176_c, no gene assigned.
- desmethyl-dehydro-dechlorogriseofulvin + 2 H2O + NADP(+) <-> 2 H(+) + O2 + Griseophenone C + NADPH in the cytosol. MNXR120177_c, no gene assigned.
- CoA + (9Z,11E)-tetradeca-9,11-dien-1-ol + 2 NADP(+) <-> 2 H(+) + (9Z,11E)-tetradec-9,11-dienoyl-CoA + 2 NADPH in the cytosol. MNXR120183_c, no gene assigned.
- CoA + (9Z)-tetradecenol + 2 NADP(+) <-> 2 H(+) + (9Z)-tetradecenoyl-CoA + 2 NADPH in the cytosol. MNXR120186_c, no gene assigned.
- (9Z)-tetradecenoyl-CoA + diphosphate + AMP <-> CoA + ATP + (9Z)-tetradecenoate in the cytosol. MNXR126666_c, no gene assigned.
- (9Z)-tetradecenoyl-CoA + H2O <-> H(+) + CoA + (9Z)-tetradecenoate in the cytosol. MNXR127523_c, no gene assigned.
- dTDP-beta-L-digitoxose + NADP(+) <-> H(+) + dTDP-4-dehydro-2,6-dideoxy-beta-L-glucose + NADPH in the cytosol. MNXR120197_c, no gene assigned.
- desmethylanthrotainin + H2O + NADP(+) <-> H(+) + 12a-deshydroxy-desmethylanthrotainin + O2 + NADPH in the cytosol. MNXR120207_c, no gene assigned.
- 5-hydroxy-desmethylanthrotainin + H2O + NADP(+) <-> H(+) + desmethylanthrotainin + O2 + NADPH in the cytosol. MNXR120208_c, no gene assigned.
- L-2-amino-8-hydroxydecanoate + NADP(+) <-> H(+) + L-2-amino-8-oxodecanoate + NADPH in the cytosol. MNXR120280_c, no gene assigned.
- L-2-amino-8-hydroxydecanoate + H2O + NADP(+) <-> H(+) + L-2-aminodecanoate + O2 + NADPH in the cytosol. MNXR120288_c, no gene assigned.
- 20-hydroxy-prefusarin + H2O + NADP(+) <-> H(+) + prefusarin + O2 + NADPH in the cytosol. MNXR120342_c, no gene assigned.
- 20-hydroxy-13-14 epoxy-prefusarin + H2O + NADP(+) <-> H(+) + 20-hydroxy-prefusarin + O2 + NADPH in the cytosol. MNXR120343_c, no gene assigned.
- 20-hydroxy-fusarin + H2O + NADP(+) <-> H(+) + 20-hydroxy-13-14 epoxy-prefusarin + O2 + NADPH in the cytosol. MNXR120344_c, no gene assigned.
- 20-dihydrorosamicin + H2O + NADP(+) <-> H(+) + 20-deoxo-20-dihydrorosamicin + O2 + NADPH in the cytosol. MNXR120354_c, no gene assigned.
- H(+) + 20-dihydrorosamicin + O2 + NADPH <-> 2 H2O + NADP(+) + rosamicin in the cytosol. MNXR120355_c, no gene assigned.
- 9-N-hydroxy-L-tryptophan + H2O + NADP(+) <-> H(+) + O2 + NADPH + L-tryptophan in the cytosol. MNXR120363_c, no gene assigned.
- 2 H(+) + FAD + chloride + L-tryptophan <-> FADH2 + 5-chloro-L-tryptophan in the cytosol. MNXR116704_c, no gene assigned.
- H(+) + diphosphate + AMP + 3'-(L-tryptophyl)adenylyl group <-> ATP + AMP 3'-end residue + L-tryptophan in the cytosol. MNXR126182_c, no gene assigned.
- CO2 + (indol-3-yl)acetaldehyde oxime + 3 H2O + 2 NADP(+) <-> 2 H(+) + 2 O2 + 2 NADPH + L-tryptophan in the cytosol. MNXR131931_c, no gene assigned.
- glycine + indole-3-pyruvate <-> glyoxylate + L-tryptophan in the cytosol. MNXR132487_c, no gene assigned.
- H2O2 + glyoxylate + tRNA containing 5-aminomethyl-2-thiouridine <-> H2O + O2 + tRNA containing 5-carboxymethylaminomethyl-2-thiouridine in the cytosol. MNXR112217_c, no gene assigned.
- H(+) + 5-formyltetrahydrofolate + AH2 + glycine + tRNA containing 2-thiouridine <-> H2O + A + MNXM725867 + tRNA containing 5-carboxymethylaminomethyl-2-thiouridine in the cytosol. MNXR144914_c, no gene assigned.
- AH2 + glycine + formaldehyde <-> H2O + sarcosine + A in the cytosol. MNXR135070_c, no gene assigned.
- AH2 + sarcosine + formaldehyde <-> H2O + A + N,N-dimethylglycine in the cytosol. MNXR135115_c, no gene assigned.
- H(+) + sulfite + A + ADP <-> AH2 + 3'-phosphoadenylyl sulfate in the cytosol. MNXR135073_c, no gene assigned.
- AH2 + dihydroxyacetone phosphate <-> A + sn-glycerol 3-phosphate in the cytosol. MNXR135076_c, no gene assigned.
- 5 H(+) + sulfite + AH2 <-> 3 H2O + A + hydrogen sulfide in the cytosol. MNXR135078_c, no gene assigned.
- AH2 + (2E)-hexadecenoyl-CoA <-> A + hexadecanoyl-CoA in the cytosol. MNXR135095_c, no gene assigned.
- NH4(+) + AH2 + a 2-oxo carboxylate <-> H2O + A + an alpha-amino acid in the cytosol. MNXR135099_c, no gene assigned.
- 5beta-androstane-3,17-dione + A <-> androst-4-ene-3,17-dione + AH2 in the cytosol. MNXR135122_c, no gene assigned.
- 9alpha-hydroxy-androst-4-ene-3,17-dione + H2O + NAD(+) <-> H(+) + NADH + androst-4-ene-3,17-dione + O2 in the cytosol. MNXR117722_c, no gene assigned.
- 17-hydroxy-3-oxo-4-pregnane-20-carboxyl-CoA <-> androst-4-ene-3,17-dione + propanoyl-CoA in the cytosol. MNXR117730_c, no gene assigned.
- 17-hydroxy-3-oxo-23,24-bisnor-chol-4-en-22-oyl-CoA <-> androst-4-ene-3,17-dione + propanoyl-CoA in the cytosol. MNXR128550_c, no gene assigned.
- 6beta-hydroxyandrost-4-ene-3,17-dione + H2O + NADP(+) <-> H(+) + androst-4-ene-3,17-dione + O2 + NADPH in the cytosol. MNXR128647_c, no gene assigned.
- 1alpha-hydroxyandrost-4-ene-3,17-dione + H2O + 2 [2Fe-2S](2+) <-> 2 H(+) + androst-4-ene-3,17-dione + O2 + 2 [2Fe-2S](1+) in the cytosol. MNXR129152_c, no gene assigned.
- epitestosterone + NADP(+) <-> H(+) + androst-4-ene-3,17-dione + NADPH in the cytosol. MNXR131404_c, no gene assigned.
- epitestosterone + NAD(+) <-> H(+) + NADH + androst-4-ene-3,17-dione in the cytosol. MNXR131734_c, no gene assigned.
- H(+) + androst-4-ene-3,17-dione + O2 + NADPH <-> H2O + NADP(+) + 19-hydroxyandrost-4-ene-3,17-dione in the cytosol. MNXR134287_c, no gene assigned.
- H(+) + 1,6-dihydro-beta-NADP + O2 <-> H2O2 + NADP(+) in the cytosol. MNXR120372_c, no gene assigned.
- abietatriene + 2 H2O + NADP(+) <-> H(+) + O2 + NADPH + miltiradiene in the cytosol. MNXR120377_c, no gene assigned.
- H(+) + O2 + (E)-4-coumaraldehyde + NADPH <-> H2O + (E)-caffeyl aldehyde + NADP(+) in the cytosol. MNXR120394_c, no gene assigned.
- H(+) + (2E,4Z,5E)-2-hydroxy-7-oxo-(2-oxoethylidene)hepta-2,5-dienoate <-> O2 + (E)-caffeyl aldehyde in the cytosol. MNXR120395_c, no gene assigned.
- H(+) + (2E,4Z,6E)-5-formyl-2-hydroxy-8-oxoocta-2,4,6-trienoate <-> O2 + (E)-caffeyl aldehyde in the cytosol. MNXR120401_c, no gene assigned.
- H(+) + (E)-caffeyl aldehyde + NADPH <-> NADP(+) + (E)-caffeyl alcohol in the cytosol. MNXR141366_c, no gene assigned.
- 1,6,8-trihydroxy-1H,3H-cyclohepta[c]furan-5-one + H2O + NADP(+) <-> H(+) + stipitaldehyde + O2 + NADPH in the cytosol. MNXR120415_c, no gene assigned.
- stipitaldehydate + H2O + NADP(+) <-> H(+) + stipitalide + O2 + NADPH in the cytosol. MNXR120417_c, no gene assigned.
- 1,6,8-trihydroxy-1H,3H-cyclohepta[c]furan-5-one + O2 + NADPH <-> stipitalide + 2 H2O + NADP(+) in the cytosol. MNXR140629_c, no gene assigned.
- H(+) + stipitaldehydate + O2 + NADPH <-> 2 H2O + stipitatonate + NADP(+) in the cytosol. MNXR120418_c, no gene assigned.
- CO2 + stipitatate <-> H2O + stipitatonate in the cytosol. MNXR139223_c, no gene assigned.
- CO2 + homo-UWM6 + 5 H2O + 3 NADP(+) <-> 4 H(+) + 3,5,7,9,11,13,15,17,19-nonaoxohenicosanoate + O2 + 3 NADPH in the cytosol. MNXR120428_c, no gene assigned.
- 8-O-methyl-5,10-dihydroxy-fusarubinaldehdye + H2O + NADP(+) <-> H(+) + 8-O-methyl-5-hydroxy-fusarubinaldehyde + O2 + NADPH in the cytosol. MNXR120446_c, no gene assigned.
- 7-hydroxy-pre-bikaverin + H2O + NADP(+) <-> H(+) + pre-bikaverin + O2 + NADPH in the cytosol. MNXR120470_c, no gene assigned.
- tirandamycin E + H2O + NADP(+) <-> H(+) + tirandamycin F + O2 + NADPH in the cytosol. MNXR120481_c, no gene assigned.
- tirandamycin F + H2O + NADP(+) <-> H(+) + tirandamycin C + O2 + NADPH in the cytosol. MNXR120482_c, no gene assigned.
- tirandamycin B + H2O + NADP(+) <-> H(+) + tirandamycin A + O2 + NADPH in the cytosol. MNXR120483_c, no gene assigned.
- 3-hydroxy-4-methylbenzaldehyde + H2O + NADP(+) <-> 2 H(+) + 3-hydroxy-4-methyl-benzoate + NADPH in the cytosol. MNXR120533_c, no gene assigned.
- 4-methylgentisate + H2O + NAD(+) <-> H(+) + NADH + 3-hydroxy-4-methyl-benzoate + O2 in the cytosol. MNXR120527_c, no gene assigned.
- 3-hydroxy-5-methylbenzaldehyde + H2O + NADP(+) <-> 2 H(+) + 3-hydroxy-5-methyl-benzoate + NADPH in the cytosol. MNXR120534_c, no gene assigned.
- H(+) + NADH + 3-hydroxy-5-methyl-benzoate + O2 <-> H2O + 3-methylgentisate + NAD(+) in the cytosol. MNXR120528_c, no gene assigned.
- H(+) + (2E)-2-methyl-4,6-dioxohept-2-enedioate <-> 3-methylgentisate + O2 in the cytosol. MNXR120523_c, no gene assigned.
- galactitol + NAD(+) <-> H(+) + NADH + L-xylo-3-hexulose in the cytosol. MNXR117337_c, no gene assigned.
- 7(8) 7'(8')-tetrahydrojusticidin B + NAD(+) <-> H(+) + NADH + 7(8)-dihydrojusticidin B in the cytosol. MNXR117564_c, no gene assigned.
- cholesterol + NAD(+) <-> H(+) + NADH + cholest-5-en-3-one in the cytosol. MNXR117697_c, no gene assigned.
- cholesterol + O2 <-> H2O2 + cholest-5-en-3-one in the cytosol. MNXR117745_c, no gene assigned.
- cholesterol + NADP(+) <-> H(+) + cholest-5-en-3-one + NADPH in the cytosol. MNXR132106_c, no gene assigned.
- 3beta-hydroxy-5-cholestenoate + 4 H2O + 3 NAD(+) <-> 2 H(+) + 3 NADH + cholesterol + 3 O2 in the cytosol. MNXR117704_c, no gene assigned.
- H(+) + cholesterol + sulfate <-> H2O + cholesterol sulfate in the cytosol. MNXR112432_c, no gene assigned.
- (25S)-26-hydroxycholesterol + H2O + NAD(+) <-> H(+) + NADH + cholesterol + O2 in the cytosol. MNXR121069_c, no gene assigned.
- H(+) + cholesterol + (9Z)-octadecenoate <-> H2O + cholesteryl (9Z-octadecenoate) in the cytosol. MNXR126701_c, no gene assigned.
- cholesterol + (9Z)-octadecenoyl-CoA <-> CoA + cholesteryl (9Z-octadecenoate) in the cytosol. MNXR127769_c, no gene assigned.
- cholesterol + hexadecanoyl-CoA <-> CoA + cholesteryl hexadecanoate in the cytosol. MNXR127957_c, no gene assigned.
- H(+) + cholesterol + hexadecanoate <-> H2O + cholesteryl hexadecanoate in the cytosol. MNXR130924_c, no gene assigned.
- cholesterol + (9Z,12Z)-octadecadienoyl-CoA <-> CoA + cholesteryl (9Z,12Z-octadecadienoate) in the cytosol. MNXR127958_c, no gene assigned.
- H(+) + cholesterol + (9Z,12Z)-octadecadienoate <-> H2O + cholesteryl (9Z,12Z-octadecadienoate) in the cytosol. MNXR130922_c, no gene assigned.
- cholesterol + octadecanoyl-CoA <-> CoA + cholesteryl octadecanoate in the cytosol. MNXR127960_c, no gene assigned.
- H(+) + cholesterol + octadecanoate <-> H2O + cholesteryl octadecanoate in the cytosol. MNXR130923_c, no gene assigned.
- cholesterol + (5Z,8Z,11Z,14Z)-eicosatetraenoyl-CoA <-> CoA + cholesteryl (5Z,8Z,11Z,14Z-eicosatetraenoate) in the cytosol. MNXR127961_c, no gene assigned.
- cholesterol + (5Z,8Z,11Z,14Z,17Z)-eicosapentaenoyl-CoA <-> CoA + cholesteryl (5Z,8Z,11Z,14Z,17Z-eicosapentaenoate) in the cytosol. MNXR128547_c, no gene assigned.
- cholesterol + (9Z,12Z,15Z)-octadecatrienoyl-CoA <-> CoA + cholesteryl (9Z,12Z,15Z-octadecatrienoate) in the cytosol. MNXR128549_c, no gene assigned.
- H(+) + cholesterol + tetradecanoate <-> H2O + cholesteryl myristate in the cytosol. MNXR130925_c, no gene assigned.
- H(+) + cholesterol + acetate <-> H2O + cholesteryl acetate in the cytosol. MNXR130926_c, no gene assigned.
- H(+) + cholesterol + O2 + NADPH <-> H2O + 5,6beta-epoxy-5alpha-cholestan-3beta-ol + NADP(+) in the cytosol. MNXR134265_c, no gene assigned.
- 5alpha-cholestane-3beta,5,6beta-triol <-> H2O + 5,6beta-epoxy-5alpha-cholestan-3beta-ol in the cytosol. MNXR134475_c, no gene assigned.
- lyngbyatoxin B + H2O + NADP(+) <-> H(+) + lyngbyatoxin A + O2 + NADPH in the cytosol. MNXR120572_c, no gene assigned.
- (2E)-geranyl diphosphate + (-)-indolactam V <-> diphosphate + lyngbyatoxin A in the cytosol. MNXR120569_c, no gene assigned.
- lyngbyatoxin C + H2O + NADP(+) <-> H(+) + lyngbyatoxin A + O2 + NADPH in the cytosol. MNXR120573_c, no gene assigned.
- 2-hydroxytrichodiene + H2O + NADP(+) <-> H(+) + trichodiene + O2 + NADPH in the cytosol. MNXR120594_c, no gene assigned.
- 12,13-epoxy-9,10-trichoene-2-ol + H2O + NADP(+) <-> H(+) + 2-hydroxytrichodiene + O2 + NADPH in the cytosol. MNXR120595_c, no gene assigned.
- isotrichodiol + H2O + NADP(+) <-> H(+) + 12,13-epoxy-9,10-trichoene-2-ol + O2 + NADPH in the cytosol. MNXR120596_c, no gene assigned.
- isotrichotriol + H2O + NADP(+) <-> H(+) + isotrichodiol + O2 + NADPH in the cytosol. MNXR120597_c, no gene assigned.
- 3-acetylneosolaniol + H2O + NADP(+) <-> H(+) + 3,4,15-triacetoxyscirpenol + O2 + NADPH in the cytosol. MNXR120605_c, no gene assigned.
- 7,8-dihydroxy-3,4,15-triacetoxyscirpenol + 2 H2O + 2 NADP(+) <-> 2 H(+) + 3,4,15-triacetoxyscirpenol + 2 O2 + 2 NADPH in the cytosol. MNXR120614_c, no gene assigned.
- stellatic alcohol + H2O + NADP(+) <-> H(+) + stellata-2,6,19-triene + O2 + NADPH in the cytosol. MNXR120704_c, no gene assigned.
- diphosphate + stellata-2,6,19-triene <-> (2E,6E,10E,14E)-geranylfarnesyl diphosphate in the cytosol. MNXR120703_c, no gene assigned.
- stellatic aldehyde + 2 H2O + NADP(+) <-> H(+) + stellatic alcohol + O2 + NADPH in the cytosol. MNXR120705_c, no gene assigned.
- stellatic aldehyde + O2 + NADPH <-> stellatate + H2O + NADP(+) in the cytosol. MNXR120706_c, no gene assigned.
- C31-phthiotriol + NADP(+) <-> H(+) + C31-phthiodiolone A + NADPH in the cytosol. MNXR120757_c, no gene assigned.
- C31-phthiodiolone A + NADP(+) <-> H(+) + C31-phthiodiolenone A + NADPH in the cytosol. MNXR120762_c, no gene assigned.
- CO2 + C31-phthiodiolenone A <-> H(+) + C32-carboxyphthiodiolenone in the cytosol. MNXR120796_c, no gene assigned.
- C33-phthiotriol A + NADP(+) <-> H(+) + C33-phthiodiolone A + NADPH in the cytosol. MNXR120759_c, no gene assigned.
- C33-phthiodiolone A + NADP(+) <-> H(+) + C33-phthiodiolenone A + NADPH in the cytosol. MNXR120763_c, no gene assigned.
- CO2 + C33-phthiodiolenone A <-> H(+) + C34-carboxyphthiodiolenone in the cytosol. MNXR120794_c, no gene assigned.
- C34-phenolphthiotriol A + NADP(+) <-> H(+) + C34-phenolphthiodiolone A + NADPH in the cytosol. MNXR120765_c, no gene assigned.
- C34-phenolphthiodiolone A + NADP(+) <-> H(+) + C34-phenolphthiodiolenone A + NADPH in the cytosol. MNXR120766_c, no gene assigned.
- CO2 + C34-phenolphthiodiolenone A <-> H(+) + C35-phenolcarboxyphthiodiolenone in the cytosol. MNXR120790_c, no gene assigned.
- a phenolphthiotriol + NADP(+) <-> H(+) + a phenolphthiodiolone + NADPH in the cytosol. MNXR120769_c, no gene assigned.
- a phenolphthiodiolone + NADP(+) <-> H(+) + a phenolphthiodiolenone + NADPH in the cytosol. MNXR120771_c, no gene assigned.
- a phthiotriol + NADP(+) <-> H(+) + a phthiodiolone + NADPH in the cytosol. MNXR120773_c, no gene assigned.
- a phthiodiolone + NADP(+) <-> H(+) + a phthiodiolenone + NADPH in the cytosol. MNXR120774_c, no gene assigned.
- 2 CoA + CO2 + 2-methyl-octadec-2,9-dienoate + NADP(+) <-> H(+) + NADPH + (R)-methylmalonyl-CoA + (9Z)-hexadecenoyl-CoA in the cytosol. MNXR120785_c, no gene assigned.
- CO2 + propanoyl-CoA <-> H(+) + (R)-methylmalonyl-CoA in the cytosol. MNXR123164_c, no gene assigned.
- 4 CoA + 3 CO2 + O-(S-[2S,4S,6S]-2,4,6-trimethyl-very-long-chain fatty acyl-pantetheine-4'-phosphoryl)serine residue + 3 H2O + 6 NADP(+) <-> 10 H(+) + O-(pantetheine-4'-phosphoryl)-L-serine residue + a long-chain fatty acyl-CoA + 6 NADPH + 3 (R)-methylmalonyl-CoA in the cytosol. MNXR129095_c, no gene assigned.
- O-(pantetheine-4'-phosphoryl)-L-serine residue + acetyl-CoA <-> CoA + O-(S-acetylpantetheine-4'-phosphoryl)-L-serine residue in the cytosol. MNXR127815_c, no gene assigned.
- O-(pantetheine-4'-phosphoryl)-L-serine residue + an acyl phosphate <-> O-(S-acylpantetheine-4'-phosphoryl)serine residue + phosphate in the cytosol. MNXR127905_c, no gene assigned.
- O-(pantetheine-4'-phosphoryl)-L-serine residue + a 1,2-diacyl-sn-glycero-3-phosphate <-> 1-acyl-sn-glycero-3-phosphate + O-(S-acylpantetheine-4'-phosphoryl)serine residue in the cytosol. MNXR127906_c, no gene assigned.
- CoA + 1-acyl-2-(9Z-octadecenoyl)-sn-glycero-3-phosphate <-> 1-acyl-sn-glycero-3-phosphate + (9Z)-octadecenoyl-CoA in the cytosol. MNXR127061_c, no gene assigned.
- CoA + 1-acyl-2-(9Z,12Z)-octadecadienoyl-sn-glycero-3-phosphate <-> 1-acyl-sn-glycero-3-phosphate + (9Z,12Z)-octadecadienoyl-CoA in the cytosol. MNXR127062_c, no gene assigned.
- CoA + 1-acyl-2-(5Z,8Z,11Z,14Z)-eicosatetraenoyl-sn-glycero-3-phosphate <-> 1-acyl-sn-glycero-3-phosphate + (5Z,8Z,11Z,14Z)-eicosatetraenoyl-CoA in the cytosol. MNXR127063_c, no gene assigned.
- H(+) + 1-acyl-sn-glycero-3-phosphate + ethanolamine <-> H2O + a 1-acyl-sn-glycero-3-phosphoethanolamine in the cytosol. MNXR127331_c, no gene assigned.
- CoA + 1-acyl-2-(5Z,8Z,11Z,14Z)-eicosatetraenoyl-sn-glycero-3-phosphoethanolamine <-> (5Z,8Z,11Z,14Z)-eicosatetraenoyl-CoA + a 1-acyl-sn-glycero-3-phosphoethanolamine in the cytosol. MNXR127086_c, no gene assigned.
- CoA + 1-octadecanoyl-2-(5Z,8Z,11Z,14Z-eicosatetraenoyl)-sn-glycero-3-phospho-(1D-myo-inositol) <-> 1-octadecanoyl-sn-glycero-3-phospho-(1D-myo-inositol) + (5Z,8Z,11Z,14Z)-eicosatetraenoyl-CoA in the cytosol. MNXR126943_c, no gene assigned.
- CoA + 1-octadecanoyl-2-(5Z,8Z,11Z,14Z,17Z-eicosapentaenoyl)-sn-glycero-3-phospho-(1D-myo-inositol) <-> (5Z,8Z,11Z,14Z,17Z)-eicosapentaenoyl-CoA + 1-octadecanoyl-sn-glycero-3-phospho-(1D-myo-inositol) in the cytosol. MNXR126944_c, no gene assigned.
- CoA + 1-acyl-2-(5Z,8Z,11Z,14Z,17Z-eicosapentaenoyl)-sn-glycero-3-phospho-(1D-myo-inositol) <-> (5Z,8Z,11Z,14Z,17Z)-eicosapentaenoyl-CoA + 1-acyl-sn-glycero-3-phospho-(1D-myo-inositol) in the cytosol. MNXR126982_c, no gene assigned.
- CoA + 1-acyl-2-(5Z,8Z,11Z,14Z-eicosatetraenoyl)-sn-glycero-3-phospho-(1D-myo-inositol) <-> (5Z,8Z,11Z,14Z)-eicosatetraenoyl-CoA + 1-acyl-sn-glycero-3-phospho-(1D-myo-inositol) in the cytosol. MNXR126983_c, no gene assigned.
- CoA + 1-(9Z-octadecenoyl)-2-(5Z,8Z,11Z,14Z-eicosatetraenoyl)-sn-glycero-3-phospho-L-serine <-> 1-(9Z-octadecenoyl)-sn-glycero-3-phospho-L-serine + (5Z,8Z,11Z,14Z)-eicosatetraenoyl-CoA in the cytosol. MNXR127051_c, no gene assigned.
- CoA + 1-(9Z-octadecenoyl)-2-(9Z,12Z-octadienoyl)-sn-glycero-3-phospho-L-serine <-> 1-(9Z-octadecenoyl)-sn-glycero-3-phospho-L-serine + (9Z,12Z)-octadecadienoyl-CoA in the cytosol. MNXR127050_c, no gene assigned.
- CoA + 1-(9Z-octadecenoyl)-2-(9Z-hexadecenoyl)-sn-glycero-3-phospho-L-serine <-> 1-(9Z-octadecenoyl)-sn-glycero-3-phospho-L-serine + (9Z)-hexadecenoyl-CoA in the cytosol. MNXR127056_c, no gene assigned.
- CoA + 1,2-di-(9Z)-octadecenoyl-sn-glycero-3-phospho-L-serine <-> 1-(9Z-octadecenoyl)-sn-glycero-3-phospho-L-serine + (9Z)-octadecenoyl-CoA in the cytosol. MNXR127058_c, no gene assigned.
- CoA + 1-(9Z)-octadecenoyl-2-hexadecanoyl-sn-glycero-3-phosphoserine <-> 1-(9Z-octadecenoyl)-sn-glycero-3-phospho-L-serine + hexadecanoyl-CoA in the cytosol. MNXR127059_c, no gene assigned.
- H(+) + 1-(9Z-octadecenoyl)-sn-glycero-3-phosphate + L-serine <-> H2O + 1-(9Z-octadecenoyl)-sn-glycero-3-phospho-L-serine in the cytosol. MNXR127313_c, no gene assigned.
- H(+) + (9Z)-octadecenoate + sn-glycero-3-phospho-L-serine <-> H2O + 1-(9Z-octadecenoyl)-sn-glycero-3-phospho-L-serine in the cytosol. MNXR127587_c, no gene assigned.
- H(+) + (9Z)-octadecenoate + 1-(9Z-octadecenoyl)-sn-glycero-3-phospho-L-serine <-> H2O + 1,2-di-(9Z)-octadecenoyl-sn-glycero-3-phospho-L-serine in the cytosol. MNXR128658_c, no gene assigned.
- H(+) + 2-(9Z-octadecenoyl)-sn-glycero-3-phospho-L-serine + (9Z)-octadecenoate <-> H2O + 1,2-di-(9Z)-octadecenoyl-sn-glycero-3-phospho-L-serine in the cytosol. MNXR127585_c, no gene assigned.
- CoA + 1-tetradecanoyl-2-hexadecanoyl-sn-glycero-3-phospho-(1'-sn-glycerol) <-> 1-tetradecanoyl-sn-glycero-3-phospho-(1'-sn-glycerol) + hexadecanoyl-CoA in the cytosol. MNXR126828_c, no gene assigned.
- CoA + 1-tetradecanoyl-2-(9Z-octadecenoyl)-sn-glycero-3-phospho-(1'-sn-glycerol) <-> 1-tetradecanoyl-sn-glycero-3-phospho-(1'-sn-glycerol) + (9Z)-octadecenoyl-CoA in the cytosol. MNXR127102_c, no gene assigned.
- CoA + ergosteryl oleate <-> (9Z)-octadecenoyl-CoA + ergosterol in the cytosol. MNXR119161_c, no gene assigned.
- diphosphate + AMP + (9Z)-octadecenoyl-CoA <-> CoA + ATP + (9Z)-octadecenoate in the cytosol. MNXR122919_c, no gene assigned.
- CO2 + 2 H2O + 1E,8Z-heptadecadiene <-> H(+) + H2O2 + (9Z)-octadecenoate in the cytosol. MNXR117976_c, no gene assigned.
- H(+) + ethanol + (9Z)-octadecenoate <-> H2O + ethyl (9Z)-octadecenoate in the cytosol. MNXR118075_c, no gene assigned.
- H(+) + sn-1-lyso-2-16:0-monogalactosyldiacylglycerol + (9Z)-octadecenoate <-> H2O + 1-(9Z-octadecenoyl)-2-hexadecanoyl-3-beta-D-galactosyl-sn-glycerol in the cytosol. MNXR119016_c, no gene assigned.
- H(+) + UDP + 1-(9Z-octadecenoyl)-2-hexadecanoyl-3-beta-D-galactosyl-sn-glycerol <-> 1-(9Z-octadecenoyl)-2-hexadecanoyl-sn-glycerol + UDP-alpha-D-galactose in the cytosol. MNXR119784_c, no gene assigned.
- H(+) + 1-(9Z)-octadecenoyl-2-hexadecanoyl-sn-glycero-3-phosphate + ADP <-> ATP + 1-(9Z-octadecenoyl)-2-hexadecanoyl-sn-glycerol in the cytosol. MNXR128032_c, no gene assigned.
- H(+) + UDP + cyanidin 3-O-beta-D-galactoside <-> UDP-alpha-D-galactose + cyanidin in the cytosol. MNXR113598_c, no gene assigned.
- N-acetyl-alpha-D-glucosaminyl-1-diphospho-di-trans,octa-cis-undecaprenol + UDP-alpha-D-galactose <-> H(+) + beta-D-Gal-(1->3)-alpha-D-GlcNAc-diphospho-di-trans,octa-cis-undecaprenol + UDP in the cytosol. MNXR113774_c, no gene assigned.
- N-acetyl-alpha-D-glucosaminyl-1-diphospho-di-trans,octa-cis-undecaprenol + UDP-alpha-D-galactose <-> H(+) + beta-D-Gal-(1->4)-alpha-D-GlcNAc-diphospho-di-trans,octa-cis-undecaprenol + UDP in the cytosol. MNXR113775_c, no gene assigned.
- a type 6 histo-blood group antigen precursor disaccharide + UDP-alpha-D-galactose <-> H(+) + UDP + beta-D-galactosyl-1,3-beta-D-galactosyl-1,4-beta-D-glucosyl-R in the cytosol. MNXR115114_c, no gene assigned.
- H(+) + UDP + galactosaminyl-alpha1,3-N,N'-diacetylbacillosaminyl-alpha1-diphospho-di-trans,octa-cis-undecaprenol <-> UDP-alpha-D-galactose + N,N'-diacetyl-alpha-D-bacillosaminyl-diphospho-tritrans,heptacis-undecaprenol in the cytosol. MNXR118017_c, no gene assigned.
- H(+) + UDP + (galactosaminyl)2-N,N'-diacetylbacillosaminyl-alpha1-diphospho-di-trans,octa-cis-undecaprenol <-> UDP-alpha-D-galactose + galactosaminyl-alpha1,3-N,N'-diacetylbacillosaminyl-alpha1-diphospho-di-trans,octa-cis-undecaprenol in the cytosol. MNXR118018_c, no gene assigned.
- N-acetyl-alpha-D-glucosaminyl-1-diphospho-di-trans,octa-cis-undecaprenol + UDP-alpha-D-galactose <-> H(+) + beta-D-galactosyl-(1->4)-N-acetyl-alpha-D-glucosaminyl-diphospho-ditrans,octacis-undecaprenol + UDP in the cytosol. MNXR118763_c, no gene assigned.
- an N-acetyl-beta-D-glucosaminyl-(1,3)-[N-acetyl-beta-D-glucosyl-(1,6)]-beta-D-galactosyl-(1,4)-N-acetyl-beta-D-glucosaminyl-R + UDP-alpha-D-galactose <-> H(+) + an N-acetyl-beta-D-galactosyl-(1,4)-[N-acetyl-beta-D-glucosyl-(1,6)]-N-acetyl-beta-D-glucosaminyl-(1,3)-beta-D-galactosyl-(1,4)-N-acetyl-beta-D-glucosaminyl-R + UDP in the cytosol. MNXR119256_c, no gene assigned.
- an N-acetyl-beta-D-galactosyl-(1,4)-[N-acetyl-beta-D-glucosyl-(1,6)]-N-acetyl-beta-D-glucosaminyl-(1,3)-beta-D-galactosyl-(1,4)-N-acetyl-beta-D-glucosaminyl-R + UDP-alpha-D-galactose <-> H(+) + UDP + an I antigen in the cytosol. MNXR119257_c, no gene assigned.
- N-acetyl-alpha-D-galactosaminyl-1-diphospho-di-trans,octa-cis-undecaprenol + UDP-alpha-D-galactose <-> H(+) + beta-D-galactosyl-(1->3)-N-acetyl-alpha-D-galactosaminyl-diphospho-ditrans,octacis-undecaprenol + UDP in the cytosol. MNXR119528_c, no gene assigned.
- H(+) + isovitexin 2''-O-beta-D-glucosyl 7-O-galactoside + UDP <-> isovitexin 2''-O-beta-D-glucoside(1-) + UDP-alpha-D-galactose in the cytosol. MNXR120431_c, no gene assigned.
- isovitexin 2''-O-arabinoside + UDP-alpha-D-galactose <-> H(+) + isovitexin 2''-O-arabinosyl 7-O-galactoside + UDP in the cytosol. MNXR120432_c, no gene assigned.
- N-acetyl-alpha-D-glucosaminyl-1-diphospho-di-trans,octa-cis-undecaprenol + UDP-alpha-D-galactose <-> H(+) + alpha-D-Gal-(1->3)-alpha-D-GlcNAc-diphospho-ditrans,octacis-undecaprenol + UDP in the cytosol. MNXR121420_c, no gene assigned.
- an H type 1 histo-blood group antigen + UDP-alpha-D-galactose <-> H(+) + a B type 1 histo-blood group antigen + UDP in the cytosol. MNXR121534_c, no gene assigned.
- a B type 1 histo-blood group antigen + GDP-beta-L-fucose <-> H(+) + a B (Lewis b) histo-blood group epitope + GDP in the cytosol. MNXR121536_c, no gene assigned.
- an H type 2 histo-blood group antigen + UDP-alpha-D-galactose <-> H(+) + a B type 2 histo-blood group antigen + UDP in the cytosol. MNXR121535_c, no gene assigned.
- a B type 2 histo-blood group antigen + GDP-beta-L-fucose <-> H(+) + a B (Lewis y) histo-blood group epitope + GDP in the cytosol. MNXR121541_c, no gene assigned.
- H(+) + a type 3 histo-blood group antigen precursor disaccharide + UDP <-> N-acetyl-alpha-D-galactosaminyl derivative + UDP-alpha-D-galactose in the cytosol. MNXR121555_c, no gene assigned.
- H(+) + beta-D-galactosyl-(1->3)-N-acetyl-alpha-D-galactosaminyl derivative + UDP <-> N-acetyl-alpha-D-galactosaminyl derivative + UDP-alpha-D-galactose in the cytosol. MNXR125834_c, no gene assigned.
- a ganglioside GA2 + UDP-alpha-D-galactose <-> H(+) + a ganglioside GA1 + UDP in the cytosol. MNXR121558_c, no gene assigned.
- CMP-N-acetyl-beta-neuraminate + a ganglioside GA1 <-> H(+) + a ganglioside GM1b + CMP in the cytosol. MNXR121569_c, no gene assigned.
- a ganglioside GT2 + UDP-alpha-D-galactose <-> H(+) + UDP + beta-D-galactosyl-(1->3)-N-acetyl-beta-D-galactosaminyl-(1->4)-[alpha-N-acetylneuraminosyl-(2->8)-alpha-N-acetylneuraminosyl-(2->8)-alpha-N-acetylneuraminosyl-(2->3)]-beta-D-galactosyl-(1->4)-beta-D-glucosyl-(11')-N-acylsphing-4-enine in the cytosol. MNXR121576_c, no gene assigned.
- H(+) + UDP + beta-D-galactosyl-(1->3)-N-acetyl-beta-D-galactosaminyl-(1->4)-[alpha-N-acetylneuraminosyl-(2->8)-alpha-N-acetylneuraminosyl-(2->8)-alpha-N-acetylneuraminosyl-(2->3)]-beta-D-galactosyl-(1->4)-beta-D-glucosyl-(11')-N-acylsphing-4-enine <-> N-acetyl-beta-D-galactosaminyl-(1->4)-[alpha-N-acetylneuraminosyl-(2->8)-alpha-N-acetylneuraminosyl-(2->8)-alpha-N-acetylneuraminosyl-(2->3)]-beta-D-galactosyl-(1->4)-beta-D-glucosyl-(11')-N-acylsphing-4-enine + UDP-alpha-D-galactose in the cytosol. MNXR128684_c, no gene assigned.
- beta-D-galactosyl-deoxycholate + UDP <-> deoxycholate + UDP-alpha-D-galactose in the cytosol. MNXR121590_c, no gene assigned.
- taurine + deoxycholate <-> H2O + taurodeoxycholate in the cytosol. MNXR108919_c, no gene assigned.
- H(+) + 12alpha-hydroxy-3-oxo-5beta-cholan-24-oate + NADPH <-> NADP(+) + deoxycholate in the cytosol. MNXR120880_c, no gene assigned.
- H(+) + NADH + 12alpha-hydroxy-3-oxo-5beta-cholan-24-oate <-> deoxycholate + NAD(+) in the cytosol. MNXR120887_c, no gene assigned.
- H(+) + NADH + 3,22-dioxo-26,27-bisnor-chol-4-en-24-oyl-CoA <-> NAD(+) + 22-hydroxy-3-oxochol-4-en-24-oyl-CoA in the cytosol. MNXR117711_c, no gene assigned.
- 9alpha-hydroxy-3-oxo-23,24-bisnor-chol-4-en-22-oyl-CoA + H2O + NAD(+) <-> H(+) + NADH + O2 + 3-oxo-23,24-bisnor-chol-4-en-22-oyl-CoA in the cytosol. MNXR117723_c, no gene assigned.
- diphosphate + AMP + 3-oxo-23,24-bisnor-chol-4-en-22-oyl-CoA <-> CoA + 3-oxo-23,24-bisnor-4-cholenoate + ATP in the cytosol. MNXR128096_c, no gene assigned.
- 9alpha-hydroxy-3-oxo-23,24-bisnorchol-4-en-22-oate + H2O + NAD(+) <-> H(+) + NADH + 3-oxo-23,24-bisnor-4-cholenoate + O2 in the cytosol. MNXR117725_c, no gene assigned.
- H(+) + NADH + 3-oxo-23,24-bisnor-chol-1,4-dien-22-oyl-CoA <-> 3-oxo-23,24-bisnor-chol-4-en-22-oyl-CoA + NAD(+) in the cytosol. MNXR128099_c, no gene assigned.
- 9alpha-hydroxy-3-oxo-23,24-bisnor-chol-1,4-dien-22-oyl-CoA + H2O + NAD(+) <-> H(+) + NADH + 3-oxo-23,24-bisnor-chol-1,4-dien-22-oyl-CoA + O2 in the cytosol. MNXR117724_c, no gene assigned.
- 3-oxo-24-ethyl-26-al-cholest-4-ene + H2O + NAD(+) <-> 2 H(+) + NADH + 3-oxo-24-ethyl-cholest-4-en-26-oate in the cytosol. MNXR117751_c, no gene assigned.
- 3-oxo-24-ethyl-26-hydroxy-cholest-4-ene + NAD(+) <-> H(+) + NADH + 3-oxo-24-ethyl-26-al-cholest-4-ene in the cytosol. MNXR117752_c, no gene assigned.
- 3-oxo-24-ethyl-26-hydroxy-cholest-4-ene + H2O + NAD(+) <-> H(+) + NADH + beta-sitostenone + O2 in the cytosol. MNXR117753_c, no gene assigned.
- beta-sitostenone <-> 3-oxo-24-ethyl-cholest-5-ene in the cytosol. MNXR117755_c, no gene assigned.
- H(+) + NADH + 3-oxo-24-ethyl-cholest-5-ene <-> (24R)-ethylcholest-5-en-3beta-ol + NAD(+) in the cytosol. MNXR117754_c, no gene assigned.
- H(+) + delta24-25-sitosterol + NADPH <-> (24R)-ethylcholest-5-en-3beta-ol + NADP(+) in the cytosol. MNXR121702_c, no gene assigned.
- (22alpha)-hydroxy-sitosterol + H2O + NADP(+) <-> H(+) + (24R)-ethylcholest-5-en-3beta-ol + O2 + NADPH in the cytosol. MNXR122070_c, no gene assigned.
- H(+) + beta-sitosterol 3-O-beta-D-glucoside + UDP <-> (24R)-ethylcholest-5-en-3beta-ol + UDP-D-glucose in the cytosol. MNXR143830_c, no gene assigned.
- H(+) + UDP + glucosyl-limonin <-> UDP-D-glucose + Limonoate A-ring-lactone in the cytosol. MNXR143666_c, no gene assigned.
- alpha-D-glucosyl di-trans,octa-cis-undecaprenyl diphosphate + UMP <-> UDP-D-glucose + di-trans,octa-cis-undecaprenyl phosphate in the cytosol. MNXR143677_c, no gene assigned.
- UDP + beta-D-glucosyl crocetin <-> crocetin + UDP-D-glucose in the cytosol. MNXR143679_c, no gene assigned.
- UDP + bis(beta-D-glucosyl) crocetin <-> beta-D-glucosyl crocetin + UDP-D-glucose in the cytosol. MNXR143680_c, no gene assigned.
- H(+) + UDP + beta-D-gentiobiosyl crocetin <-> beta-D-glucosyl crocetin + UDP-D-glucose in the cytosol. MNXR143720_c, no gene assigned.
- UDP + beta-D-gentiobiosyl beta-D-glucosyl crocetin <-> beta-D-gentiobiosyl crocetin + UDP-D-glucose in the cytosol. MNXR143681_c, no gene assigned.
- H(+) + quercetin 3-O-rhamnoside-7-O-glucoside + UDP <-> quercitrin + UDP-D-glucose in the cytosol. MNXR143686_c, no gene assigned.
- H(+) + UDP + quercitrin <-> quercetin + UDP-beta-L-rhamnose in the cytosol. MNXR143685_c, no gene assigned.
- H(+) + luteolin + O2 + NADPH <-> H2O + NADP(+) + quercetin in the cytosol. MNXR134669_c, no gene assigned.
- C36-phenolphthiodiolone A + NADP(+) <-> H(+) + C36-phenolphthiodiolenone A + NADPH in the cytosol. MNXR120819_c, no gene assigned.
- CO2 + C36-phenolphthiodiolenone A <-> H(+) + C37-phenolcarboxyphthiodiolenone in the cytosol. MNXR120792_c, no gene assigned.
- C36-phenolphthiotriol A + NADP(+) <-> H(+) + C36-phenolphthiodiolone A + NADPH in the cytosol. MNXR120820_c, no gene assigned.
- (1S,2S)-3-phenoxycyclohexa-3,5-diene-1,2-diol + NADP(+) <-> H(+) + O2 + diphenyl ether + NADPH in the cytosol. MNXR120850_c, no gene assigned.
- isodeoxycholate + NADP(+) <-> H(+) + 12alpha-hydroxy-3-oxo-5beta-cholan-24-oate + NADPH in the cytosol. MNXR120881_c, no gene assigned.
- isodeoxycholate + NAD(+) <-> H(+) + NADH + 12alpha-hydroxy-3-oxo-5beta-cholan-24-oate in the cytosol. MNXR120888_c, no gene assigned.
- chenodeoxycholate + NADP(+) <-> H(+) + 7alpha-hydroxy-3-oxo-5beta-cholan-24-oate + NADPH in the cytosol. MNXR120898_c, no gene assigned.
- chenodeoxycholate + NAD(+) <-> H(+) + NADH + 7alpha-hydroxy-3-oxo-5beta-cholan-24-oate in the cytosol. MNXR120895_c, no gene assigned.
- H(+) + NADH + 7alpha-hydroxy-3-oxo-5beta-cholan-24-oate <-> isochenodeoxycholate + NAD(+) in the cytosol. MNXR120896_c, no gene assigned.
- H(+) + 7alpha-hydroxy-3-oxo-5beta-cholan-24-oate + NADPH <-> NADP(+) + isochenodeoxycholate in the cytosol. MNXR120900_c, no gene assigned.
- an [F-actin]-L-methionine44-(R)-S-oxide + H2O + NADP(+) <-> H(+) + an [F-actin]-L-methionine44 + O2 + NADPH in the cytosol. MNXR120966_c, no gene assigned.
- an [F-actin]-L-methionine47-S-oxide + H2O + NADP(+) <-> H(+) + an [F-actin]-L-methionine47 + O2 + NADPH in the cytosol. MNXR120967_c, no gene assigned.
- hydroxymethylene acetate + H2O + NADP(+) <-> H(+) + hydroxyacetone + O2 + NADPH in the cytosol. MNXR121011_c, no gene assigned.
- hydroxyacetone + H2O + NAD(+) <-> H(+) + NADH + acetone + O2 in the cytosol. MNXR121004_c, no gene assigned.
- CO2 + L-alanine + acetone <-> H(+) + pyruvate + 2-aminoisobutyric acid in the cytosol. MNXR131613_c, no gene assigned.
- naphthalene-1,2,4,8-tetrol + H2O + O2 <-> 2 H(+) + pyruvate + 2,3-dihydroxybenzoate in the cytosol. MNXR121304_c, no gene assigned.
- 4-hydroxy-2-keto-5-methyl-6-oxo-3-hexenoate + H2O <-> H(+) + pyruvate + 2-methyl-3-oxopropanoate in the cytosol. MNXR122501_c, no gene assigned.
- (1R,6R)-6-hydroxy-2-succinyl-cyclohexa-2,4-diene-1-carboxylate + pyruvate <-> 2-succinyl-5-enolpyruvoyl-6-hydroxy-3-cyclohexene-1-carboxylate in the cytosol. MNXR122756_c, no gene assigned.
- acetoin + CO2 <-> H(+) + pyruvate + acetaldehyde in the cytosol. MNXR123129_c, no gene assigned.
- S-5-methylthiopentylhydroximoyl-L-cysteine + H2O <-> H(+) + NH4(+) + pyruvate + 5-methylthiopentylhydroximate in the cytosol. MNXR123830_c, no gene assigned.
- NH4(+) + oxalate <-> H2O + oxamate in the cytosol. MNXR122845_c, no gene assigned.
- S-6-methylthiohexylhydroximoyl-L-cysteine + H2O <-> H(+) + NH4(+) + pyruvate + 6-methylthiohexylhydroximate in the cytosol. MNXR123831_c, no gene assigned.
- S-7-methylthioheptylhydroximoyl-L-cysteine + H2O <-> H(+) + NH4(+) + pyruvate + 7-methylthioheptylhydroximate in the cytosol. MNXR123832_c, no gene assigned.
- S-8-methylthiooctylhydroximoyl-L-cysteine + H2O <-> H(+) + NH4(+) + pyruvate + 8-methylthiooctylhydroximate in the cytosol. MNXR123833_c, no gene assigned.
- S-9-methylthiononylhydroximoyl-L-cysteine + H2O <-> H(+) + NH4(+) + pyruvate + 9-[(methylthio)nonyl]thiohydroximate in the cytosol. MNXR123834_c, no gene assigned.